Reactions with no subsystem in Komagataella phaffii GS115 (part 28 of 115)
Subsystem of modelPP_Insulin (edkerk/pcSecYeastSpecies), a genome-scale metabolic model of Komagataella phaffii GS115. It holds 18082 reactions and 849 genes.

5557. r_PAS_chr2-1_0739_subunit_degradation
   1316 H2O + 1316 ATP + PAS_chr2-1_0739_subunit → 1316 H+ + 1316 Phosphate + 37 L-Glutamine + 64 L-Glutamate + 1316 ADP + 16 L-Methionine + 118 L-Serine + 47 L-Alanine + 62 L-Aspartate + 41 Glycine + 68 L-Asparagine + 45 L-Arginine + 13 L-Tryptophan + 48 L-Phenylalanine + 60 L-Lysine + 34 L-Tyrosine + 50 L-Threonine + 13 L-Cysteine + 96 L-Leucine + 25 L-Histidine + 69 L-Valine + 41 L-Proline + 67 L-Isoleucine  (cytoplasm)

5558. PAS chr2-1 0739 M8 GLNG Golgi N linked glycosylation I sec Och1p complex
   4 GDP-D-mannose + PAS_chr2-1_0739_M8 → 4 GDP + PAS_chr2-1_0739_M8_GNG_G1  (Golgi)

5559. PAS chr2-1 0739 M8 GLNG Golgi N linked glycosylation II sec MPOLI complex
   7.2 GDP-D-mannose + PAS_chr2-1_0739_M8_GNG_G1 → 7.2 GDP + PAS_chr2-1_0739_M8_GNG_G2  (Golgi)

5560. PAS chr2-1 0739 M8 GLNG Golgi N linked glycosylation III sec MPoLII complex
   24 GDP-D-mannose + PAS_chr2-1_0739_M8_GNG_G2 → 24 GDP + PAS_chr2-1_0739_M8_GNG_G3  (Golgi)

5561. PAS chr2-1 0739 M8 GLNG Golgi N linked glycosylation II sec Mnn2pA complex
   0.8 GDP-D-mannose + PAS_chr2-1_0739_M8_GNG_G3 → 0.8 GDP + PAS_chr2-1_0739_M8_GNG_G4  (Golgi)

5562. PAS_chr2-1_0739_M8_GNG_G4 Mature
   PAS_chr2-1_0739_M8_GNG_G4 → PAS_chr2-1_0739_M8_GNG_G4_mature  (Golgi)

5563. PAS chr2-1 0739 M8 GLNG Golgi N linked glycosylation II sec Mnn2pB complex
   0.8 GDP-D-mannose + PAS_chr2-1_0739_M8_GNG_G3 → 0.8 GDP + PAS_chr2-1_0739_M8_GNG_G4  (Golgi)

5564. PAS chr2-1 0739 M8 GLNG Golgi N linked glycosylation II sec Mnn2pC complex
   0.8 GDP-D-mannose + PAS_chr2-1_0739_M8_GNG_G3 → 0.8 GDP + PAS_chr2-1_0739_M8_GNG_G4  (Golgi)

5565. PAS_chr2-1_0751_degradation_misfolding_c
   PAS_chr2-1_0751_misfolding → PAS_chr2-1_0751_subunit  (cytoplasm)

5566. r_PAS_chr2-1_0751_subunit_degradation
   55 H2O + 55 ATP + PAS_chr2-1_0751_subunit → 55 H+ + 55 Phosphate + 2 L-Glutamate + 55 ADP + 2 L-Methionine + 2 L-Serine + 5 L-Alanine + 3 L-Aspartate + 3 Glycine + 4 L-Asparagine + 3 L-Arginine + 2 L-Phenylalanine + 3 L-Lysine + 2 L-Tyrosine + L-Threonine + 2 L-Leucine + L-Histidine + L-Valine + 3 L-Proline + 5 L-Isoleucine  (cytoplasm)

5567. PAS chr2-1 0751 M8 GLNG Golgi N linked glycosylation I sec Och1p complex
   GDP-D-mannose + PAS_chr2-1_0751_M8 → GDP + PAS_chr2-1_0751_M8_GNG_G1  (Golgi)

5568. PAS chr2-1 0751 M8 GLNG Golgi N linked glycosylation II sec MPOLI complex
   1.8 GDP-D-mannose + PAS_chr2-1_0751_M8_GNG_G1 → 1.8 GDP + PAS_chr2-1_0751_M8_GNG_G2  (Golgi)

5569. PAS chr2-1 0751 M8 GLNG Golgi N linked glycosylation III sec MPoLII complex
   6 GDP-D-mannose + PAS_chr2-1_0751_M8_GNG_G2 → 6 GDP + PAS_chr2-1_0751_M8_GNG_G3  (Golgi)

5570. PAS chr2-1 0751 M8 GLNG Golgi N linked glycosylation II sec Mnn2pA complex
   0.2 GDP-D-mannose + PAS_chr2-1_0751_M8_GNG_G3 → 0.2 GDP + PAS_chr2-1_0751_M8_GNG_G4  (Golgi)

5571. PAS_chr2-1_0751_M8_GNG_G4 Mature
   PAS_chr2-1_0751_M8_GNG_G4 → PAS_chr2-1_0751_M8_GNG_G4_mature  (Golgi)

5572. PAS chr2-1 0751 M8 GLNG Golgi N linked glycosylation II sec Mnn2pB complex
   0.2 GDP-D-mannose + PAS_chr2-1_0751_M8_GNG_G3 → 0.2 GDP + PAS_chr2-1_0751_M8_GNG_G4  (Golgi)

5573. PAS chr2-1 0751 M8 GLNG Golgi N linked glycosylation II sec Mnn2pC complex
   0.2 GDP-D-mannose + PAS_chr2-1_0751_M8_GNG_G3 → 0.2 GDP + PAS_chr2-1_0751_M8_GNG_G4  (Golgi)

5574. PAS_chr2-1_0753_DSB_PDI_BIP_NEFS_complex Formation of folding complex with Kar2ATP and disulfide bond formation
   13.35 ATP + 13.35 H2O + PAS_chr2-1_0753 → 13.35 ADP + 13.35 Phosphate + 13.35 H+ + PAS_chr2-1_0753_Kar2ATPcplx  (endoplasmic reticulum)

5575. PAS_chr2-1_0753_degradation_misfolding_c
   PAS_chr2-1_0753_misfolding → PAS_chr2-1_0753_subunit  (cytoplasm)

5576. r_PAS_chr2-1_0753_subunit_degradation
   666 H2O + 666 ATP + PAS_chr2-1_0753_subunit → 666 H+ + 666 Phosphate + 16 L-Glutamine + 31 L-Glutamate + 666 ADP + 10 L-Methionine + 33 L-Serine + 21 L-Alanine + 33 L-Aspartate + 32 Glycine + 29 L-Asparagine + 23 L-Arginine + 13 L-Tryptophan + 27 L-Phenylalanine + 35 L-Lysine + 27 L-Tyrosine + 34 L-Threonine + 3 L-Cysteine + 46 L-Leucine + 18 L-Histidine + 38 L-Valine + 20 L-Proline + 25 L-Isoleucine  (cytoplasm)

5577. PAS chr2-1 0753 DSB M8 GLNG Golgi N linked glycosylation I sec Och1p complex
   2 GDP-D-mannose + PAS_chr2-1_0753_DSB_M8 → 2 GDP + PAS_chr2-1_0753_DSB_M8_GNG_G1  (Golgi)

5578. PAS chr2-1 0753 DSB M8 GLNG Golgi N linked glycosylation II sec MPOLI complex
   3.6 GDP-D-mannose + PAS_chr2-1_0753_DSB_M8_GNG_G1 → 3.6 GDP + PAS_chr2-1_0753_DSB_M8_GNG_G2  (Golgi)

5579. PAS chr2-1 0753 DSB M8 GLNG Golgi N linked glycosylation III sec MPoLII complex
   12 GDP-D-mannose + PAS_chr2-1_0753_DSB_M8_GNG_G2 → 12 GDP + PAS_chr2-1_0753_DSB_M8_GNG_G3  (Golgi)

5580. PAS chr2-1 0753 DSB M8 GLNG Golgi N linked glycosylation II sec Mnn2pA complex
   0.4 GDP-D-mannose + PAS_chr2-1_0753_DSB_M8_GNG_G3 → 0.4 GDP + PAS_chr2-1_0753_DSB_M8_GNG_G4  (Golgi)

5581. PAS_chr2-1_0753_DSB_M8_GNG_G4 Mature
   PAS_chr2-1_0753_DSB_M8_GNG_G4 → PAS_chr2-1_0753_DSB_M8_GNG_G4_mature  (Golgi)

5582. PAS chr2-1 0753 DSB M8 GLNG Golgi N linked glycosylation II sec Mnn2pB complex
   0.4 GDP-D-mannose + PAS_chr2-1_0753_DSB_M8_GNG_G3 → 0.4 GDP + PAS_chr2-1_0753_DSB_M8_GNG_G4  (Golgi)

5583. PAS chr2-1 0753 DSB M8 GLNG Golgi N linked glycosylation II sec Mnn2pC complex
   0.4 GDP-D-mannose + PAS_chr2-1_0753_DSB_M8_GNG_G3 → 0.4 GDP + PAS_chr2-1_0753_DSB_M8_GNG_G4  (Golgi)

5584. PAS_chr2-1_0756 folding into vm
   PAS_chr2-1_0756_peptide → PAS_chr2-1_0756_folding  (vacuolar membrane)

5585. PAS_chr2-1_0756 Misfolding
   PAS_chr2-1_0756_folding → PAS_chr2-1_0756_misfolding  (vacuolar membrane)

5586. PAS_chr2-1_0756 Misfolding
   PAS_chr2-1_0756_misfolding → PAS_chr2-1_0756_subunit  (vacuolar membrane)

5587. PAS_chr2-1_0759_degradation_misfolding_c
   PAS_chr2-1_0759_misfolding → PAS_chr2-1_0759_subunit  (cytoplasm)

5588. r_PAS_chr2-1_0759_subunit_degradation
   557 H2O + 557 ATP + PAS_chr2-1_0759_subunit → 557 H+ + 557 Phosphate + 18 L-Glutamine + 17 L-Glutamate + 557 ADP + 12 L-Methionine + 34 L-Serine + 20 L-Alanine + 22 L-Aspartate + 17 Glycine + 20 L-Asparagine + 12 L-Arginine + 5 L-Tryptophan + 28 L-Phenylalanine + 31 L-Lysine + 14 L-Tyrosine + 18 L-Threonine + 10 L-Cysteine + 62 L-Leucine + 10 L-Histidine + 29 L-Valine + 19 L-Proline + 32 L-Isoleucine  (cytoplasm)

5589. PAS chr2-1 0759 M8 GLNG Golgi N linked glycosylation I sec Och1p complex
   3 GDP-D-mannose + PAS_chr2-1_0759_M8 → 3 GDP + PAS_chr2-1_0759_M8_GNG_G1  (Golgi)

5590. PAS chr2-1 0759 M8 GLNG Golgi N linked glycosylation II sec MPOLI complex
   5.4 GDP-D-mannose + PAS_chr2-1_0759_M8_GNG_G1 → 5.4 GDP + PAS_chr2-1_0759_M8_GNG_G2  (Golgi)

5591. PAS chr2-1 0759 M8 GLNG Golgi N linked glycosylation III sec MPoLII complex
   18 GDP-D-mannose + PAS_chr2-1_0759_M8_GNG_G2 → 18 GDP + PAS_chr2-1_0759_M8_GNG_G3  (Golgi)

5592. PAS chr2-1 0759 M8 GLNG Golgi N linked glycosylation II sec Mnn2pA complex
   0.6 GDP-D-mannose + PAS_chr2-1_0759_M8_GNG_G3 → 0.6 GDP + PAS_chr2-1_0759_M8_GNG_G4  (Golgi)

5593. PAS_chr2-1_0759_M8_GNG_G4 Mature
   PAS_chr2-1_0759_M8_GNG_G4 → PAS_chr2-1_0759_M8_GNG_G4_mature  (Golgi)

5594. PAS chr2-1 0759 M8 GLNG Golgi N linked glycosylation II sec Mnn2pB complex
   0.6 GDP-D-mannose + PAS_chr2-1_0759_M8_GNG_G3 → 0.6 GDP + PAS_chr2-1_0759_M8_GNG_G4  (Golgi)

5595. PAS chr2-1 0759 M8 GLNG Golgi N linked glycosylation II sec Mnn2pC complex
   0.6 GDP-D-mannose + PAS_chr2-1_0759_M8_GNG_G3 → 0.6 GDP + PAS_chr2-1_0759_M8_GNG_G4  (Golgi)

5596. PAS_chr2-1_0760 folding into m
   PAS_chr2-1_0760_peptide → PAS_chr2-1_0760_folding  (mitochondrion)

5597. PAS_chr2-1_0760 Misfolding
   PAS_chr2-1_0760_folding → PAS_chr2-1_0760_misfolding  (mitochondrion)

5598. PAS_chr2-1_0760 Misfolding
   PAS_chr2-1_0760_misfolding → PAS_chr2-1_0760_subunit  (mitochondrion)

5599. PAS_chr2-1_0763 folding into m
   PAS_chr2-1_0763_peptide → PAS_chr2-1_0763_folding  (mitochondrion)

5600. PAS_chr2-1_0763 Misfolding
   PAS_chr2-1_0763_folding → PAS_chr2-1_0763_misfolding  (mitochondrion)

5601. PAS_chr2-1_0763 Misfolding
   PAS_chr2-1_0763_misfolding → PAS_chr2-1_0763_subunit  (mitochondrion)

5602. PAS_chr2-1_0776 folding into p
   PAS_chr2-1_0776_peptide → PAS_chr2-1_0776_folding  (peroxisome)

5603. PAS_chr2-1_0776 Misfolding
   PAS_chr2-1_0776_folding → PAS_chr2-1_0776_misfolding  (peroxisome)

5604. PAS_chr2-1_0776 Misfolding
   PAS_chr2-1_0776_misfolding → PAS_chr2-1_0776_subunit  (peroxisome)

5605. PAS_chr2-1_0778_degradation_misfolding_c
   PAS_chr2-1_0778_misfolding → PAS_chr2-1_0778_subunit  (cytoplasm)

5606. r_PAS_chr2-1_0778_subunit_degradation
   1149 H2O + 1149 ATP + PAS_chr2-1_0778_subunit → 1149 H+ + 1149 Phosphate + 26 L-Glutamine + 56 L-Glutamate + 1149 ADP + 16 L-Methionine + 82 L-Serine + 32 L-Alanine + 60 L-Aspartate + 51 Glycine + 45 L-Asparagine + 39 L-Arginine + 20 L-Tryptophan + 50 L-Phenylalanine + 49 L-Lysine + 46 L-Tyrosine + 51 L-Threonine + 8 L-Cysteine + 78 L-Leucine + 27 L-Histidine + 47 L-Valine + 44 L-Proline + 58 L-Isoleucine  (cytoplasm)

5607. PAS chr2-1 0778 M8 GLNG Golgi N linked glycosylation I sec Och1p complex
   GDP-D-mannose + PAS_chr2-1_0778_M8 → GDP + PAS_chr2-1_0778_M8_GNG_G1  (Golgi)

5608. PAS chr2-1 0778 M8 GLNG Golgi N linked glycosylation II sec MPOLI complex
   1.8 GDP-D-mannose + PAS_chr2-1_0778_M8_GNG_G1 → 1.8 GDP + PAS_chr2-1_0778_M8_GNG_G2  (Golgi)

5609. PAS chr2-1 0778 M8 GLNG Golgi N linked glycosylation III sec MPoLII complex
   6 GDP-D-mannose + PAS_chr2-1_0778_M8_GNG_G2 → 6 GDP + PAS_chr2-1_0778_M8_GNG_G3  (Golgi)

5610. PAS chr2-1 0778 M8 GLNG Golgi N linked glycosylation II sec Mnn2pA complex
   0.2 GDP-D-mannose + PAS_chr2-1_0778_M8_GNG_G3 → 0.2 GDP + PAS_chr2-1_0778_M8_GNG_G4  (Golgi)

5611. PAS_chr2-1_0778_M8_GNG_G4 Mature
   PAS_chr2-1_0778_M8_GNG_G4 → PAS_chr2-1_0778_M8_GNG_G4_mature  (Golgi)

5612. PAS chr2-1 0778 M8 GLNG Golgi N linked glycosylation II sec Mnn2pB complex
   0.2 GDP-D-mannose + PAS_chr2-1_0778_M8_GNG_G3 → 0.2 GDP + PAS_chr2-1_0778_M8_GNG_G4  (Golgi)

5613. PAS chr2-1 0778 M8 GLNG Golgi N linked glycosylation II sec Mnn2pC complex
   0.2 GDP-D-mannose + PAS_chr2-1_0778_M8_GNG_G3 → 0.2 GDP + PAS_chr2-1_0778_M8_GNG_G4  (Golgi)

5614. PAS_chr2-1_0786 folding into m
   PAS_chr2-1_0786_peptide → PAS_chr2-1_0786_folding  (mitochondrion)

5615. PAS_chr2-1_0786 Misfolding
   PAS_chr2-1_0786_folding → PAS_chr2-1_0786_misfolding  (mitochondrion)

5616. PAS_chr2-1_0786 Misfolding
   PAS_chr2-1_0786_misfolding → PAS_chr2-1_0786_subunit  (mitochondrion)

5617. PAS_chr2-1_0787_degradation_misfolding_c
   PAS_chr2-1_0787_misfolding → PAS_chr2-1_0787_subunit  (cytoplasm)

5618. r_PAS_chr2-1_0787_subunit_degradation
   791 H2O + 791 ATP + PAS_chr2-1_0787_subunit → 791 H+ + 791 Phosphate + 23 L-Glutamine + 42 L-Glutamate + 791 ADP + 13 L-Methionine + 27 L-Serine + 32 L-Alanine + 54 L-Aspartate + 40 Glycine + 47 L-Asparagine + 14 L-Arginine + 10 L-Tryptophan + 33 L-Phenylalanine + 17 L-Lysine + 30 L-Tyrosine + 42 L-Threonine + 5 L-Cysteine + 49 L-Leucine + 17 L-Histidine + 51 L-Valine + 34 L-Proline + 30 L-Isoleucine  (cytoplasm)

5619. PAS chr2-1 0787 OG M1 M8 GLNG Golgi N linked glycosylation I sec Och1p complex
   8 GDP-D-mannose + PAS_chr2-1_0787_OG_M1_M8 → 8 GDP + PAS_chr2-1_0787_OG_M1_M8_GNG_G1  (Golgi)

5620. PAS chr2-1 0787 OG M1 M8 GLNG Golgi N linked glycosylation II sec MPOLI complex
   14.4 GDP-D-mannose + PAS_chr2-1_0787_OG_M1_M8_GNG_G1 → 14.4 GDP + PAS_chr2-1_0787_OG_M1_M8_GNG_G2  (Golgi)

5621. PAS chr2-1 0787 OG M1 M8 GLNG Golgi N linked glycosylation III sec MPoLII complex
   48 GDP-D-mannose + PAS_chr2-1_0787_OG_M1_M8_GNG_G2 → 48 GDP + PAS_chr2-1_0787_OG_M1_M8_GNG_G3  (Golgi)

5622. PAS chr2-1 0787 OG M1 M8 GLNG Golgi N linked glycosylation II sec Mnn2pA complex
   1.6 GDP-D-mannose + PAS_chr2-1_0787_OG_M1_M8_GNG_G3 → 1.6 GDP + PAS_chr2-1_0787_OG_M1_M8_GNG_G4  (Golgi)

5623. PAS chr2-1 0787 OG M1 M8 GNG G4 GLOG Golgi O linked manosylation I sec KTR complex
   2 GDP-D-mannose + PAS_chr2-1_0787_OG_M1_M8_GNG_G4 → 2 GDP + PAS_chr2-1_0787_OG_M1_M8_GNG_G4_GOG_G1  (Golgi)

5624. PAS_chr2-1_0787_OG_M1_M8_GNG_G4_GOG_G1 Mature
   PAS_chr2-1_0787_OG_M1_M8_GNG_G4_GOG_G1 → PAS_chr2-1_0787_OG_M1_M8_GNG_G4_GOG_G1_mature  (Golgi)

5625. PAS chr2-1 0787 OG M1 M8 GLNG Golgi N linked glycosylation II sec Mnn2pB complex
   1.6 GDP-D-mannose + PAS_chr2-1_0787_OG_M1_M8_GNG_G3 → 1.6 GDP + PAS_chr2-1_0787_OG_M1_M8_GNG_G4  (Golgi)

5626. PAS chr2-1 0787 OG M1 M8 GLNG Golgi N linked glycosylation II sec Mnn2pC complex
   1.6 GDP-D-mannose + PAS_chr2-1_0787_OG_M1_M8_GNG_G3 → 1.6 GDP + PAS_chr2-1_0787_OG_M1_M8_GNG_G4  (Golgi)

5627. PAS_chr2-1_0794_DSB_PDI_BIP_NEFS_complex Formation of folding complex with Kar2ATP and disulfide bond formation
   8.45 ATP + 8.45 H2O + PAS_chr2-1_0794 → 8.45 ADP + 8.45 Phosphate + 8.45 H+ + PAS_chr2-1_0794_Kar2ATPcplx  (endoplasmic reticulum)

5628. PAS chr2-1 0794 DSB ERAD sec Dsk2p Rad23p Uba1p complex
   PAS_chr2-1_0794_DSB_misf_G6 → PAS_chr2-1_0794_misfolding  (cytoplasm)

5629. PAS_chr2-1_0794_degradation_misfolding_c
   PAS_chr2-1_0794_misfolding → PAS_chr2-1_0794_subunit  (cytoplasm)

5630. r_PAS_chr2-1_0794_subunit_degradation
   439 H2O + 439 ATP + PAS_chr2-1_0794_subunit → 439 H+ + 439 Phosphate + 5 L-Glutamine + 17 L-Glutamate + 439 ADP + 8 L-Methionine + 32 L-Serine + 23 L-Alanine + 22 L-Aspartate + 21 Glycine + 16 L-Asparagine + 15 L-Arginine + 5 L-Tryptophan + 17 L-Phenylalanine + 24 L-Lysine + 13 L-Tyrosine + 15 L-Threonine + 5 L-Cysteine + 42 L-Leucine + 5 L-Histidine + 17 L-Valine + 16 L-Proline + 21 L-Isoleucine  (cytoplasm)

5631. PAS_chr2-1_0794_DSB Mature
   PAS_chr2-1_0794_DSB → PAS_chr2-1_0794_DSB_mature  (Golgi)

5632. PAS_chr2-1_0807_degradation_misfolding_c
   PAS_chr2-1_0807_misfolding → PAS_chr2-1_0807_subunit  (cytoplasm)

5633. r_PAS_chr2-1_0807_subunit_degradation
   2085 H2O + 2085 ATP + PAS_chr2-1_0807_subunit → 2085 H+ + 2085 Phosphate + 55 L-Glutamine + 108 L-Glutamate + 2085 ADP + 38 L-Methionine + 148 L-Serine + 80 L-Alanine + 90 L-Aspartate + 86 Glycine + 76 L-Asparagine + 74 L-Arginine + 18 L-Tryptophan + 64 L-Phenylalanine + 117 L-Lysine + 62 L-Tyrosine + 113 L-Threonine + 19 L-Cysteine + 163 L-Leucine + 22 L-Histidine + 101 L-Valine + 60 L-Proline + 111 L-Isoleucine  (cytoplasm)

5634. PAS chr2-1 0807 M8 GLNG Golgi N linked glycosylation I sec Och1p complex
   2 GDP-D-mannose + PAS_chr2-1_0807_M8 → 2 GDP + PAS_chr2-1_0807_M8_GNG_G1  (Golgi)

5635. PAS chr2-1 0807 M8 GLNG Golgi N linked glycosylation II sec MPOLI complex
   3.6 GDP-D-mannose + PAS_chr2-1_0807_M8_GNG_G1 → 3.6 GDP + PAS_chr2-1_0807_M8_GNG_G2  (Golgi)

5636. PAS chr2-1 0807 M8 GLNG Golgi N linked glycosylation III sec MPoLII complex
   12 GDP-D-mannose + PAS_chr2-1_0807_M8_GNG_G2 → 12 GDP + PAS_chr2-1_0807_M8_GNG_G3  (Golgi)

5637. PAS chr2-1 0807 M8 GLNG Golgi N linked glycosylation II sec Mnn2pA complex
   0.4 GDP-D-mannose + PAS_chr2-1_0807_M8_GNG_G3 → 0.4 GDP + PAS_chr2-1_0807_M8_GNG_G4  (Golgi)

5638. PAS_chr2-1_0807_M8_GNG_G4 Mature
   PAS_chr2-1_0807_M8_GNG_G4 → PAS_chr2-1_0807_M8_GNG_G4_mature  (Golgi)

5639. PAS chr2-1 0807 M8 GLNG Golgi N linked glycosylation II sec Mnn2pB complex
   0.4 GDP-D-mannose + PAS_chr2-1_0807_M8_GNG_G3 → 0.4 GDP + PAS_chr2-1_0807_M8_GNG_G4  (Golgi)

5640. PAS chr2-1 0807 M8 GLNG Golgi N linked glycosylation II sec Mnn2pC complex
   0.4 GDP-D-mannose + PAS_chr2-1_0807_M8_GNG_G3 → 0.4 GDP + PAS_chr2-1_0807_M8_GNG_G4  (Golgi)

5641. PAS_chr2-1_0813 folding into vm
   PAS_chr2-1_0813_peptide → PAS_chr2-1_0813_folding  (vacuolar membrane)

5642. PAS_chr2-1_0813 Misfolding
   PAS_chr2-1_0813_folding → PAS_chr2-1_0813_misfolding  (vacuolar membrane)

5643. PAS_chr2-1_0813 Misfolding
   PAS_chr2-1_0813_misfolding → PAS_chr2-1_0813_subunit  (vacuolar membrane)

5644. PAS_chr2-1_0850_DSB_PDI_BIP_NEFS_complex Formation of folding complex with Kar2ATP and disulfide bond formation
   5.35 ATP + 5.35 H2O + PAS_chr2-1_0850 → 5.35 ADP + 5.35 Phosphate + 5.35 H+ + PAS_chr2-1_0850_Kar2ATPcplx  (endoplasmic reticulum)

5645. PAS chr2-1 0850 DSB ERAD sec Dsk2p Rad23p Uba1p complex
   PAS_chr2-1_0850_DSB_misf_G6 → PAS_chr2-1_0850_misfolding  (cytoplasm)

5646. PAS_chr2-1_0850_degradation_misfolding_c
   PAS_chr2-1_0850_misfolding → PAS_chr2-1_0850_subunit  (cytoplasm)

5647. r_PAS_chr2-1_0850_subunit_degradation
   278 H2O + 278 ATP + PAS_chr2-1_0850_subunit → 278 H+ + 278 Phosphate + 4 L-Glutamine + 10 L-Glutamate + 278 ADP + 6 L-Methionine + 19 L-Serine + 18 L-Alanine + 16 L-Aspartate + 17 Glycine + 8 L-Asparagine + 12 L-Arginine + 3 L-Tryptophan + 9 L-Phenylalanine + 13 L-Lysine + 5 L-Tyrosine + 10 L-Threonine + 4 L-Cysteine + 19 L-Leucine + 5 L-Histidine + 14 L-Valine + 11 L-Proline + 12 L-Isoleucine  (cytoplasm)

5648. PAS_chr2-1_0850_DSB Mature
   PAS_chr2-1_0850_DSB → PAS_chr2-1_0850_DSB_mature  (Golgi)

5649. PAS_chr2-1_0853 folding into m
   PAS_chr2-1_0853_peptide → PAS_chr2-1_0853_folding  (mitochondrion)

5650. PAS_chr2-1_0853 Misfolding
   PAS_chr2-1_0853_folding → PAS_chr2-1_0853_misfolding  (mitochondrion)

5651. PAS_chr2-1_0853 Misfolding
   PAS_chr2-1_0853_misfolding → PAS_chr2-1_0853_subunit  (mitochondrion)

5652. PAS_chr2-1_0856 folding into m
   PAS_chr2-1_0856_peptide → PAS_chr2-1_0856_folding  (mitochondrion)

5653. PAS_chr2-1_0856 Misfolding
   PAS_chr2-1_0856_folding → PAS_chr2-1_0856_misfolding  (mitochondrion)

5654. PAS_chr2-1_0856 Misfolding
   PAS_chr2-1_0856_misfolding → PAS_chr2-1_0856_subunit  (mitochondrion)

5655. PAS_chr2-1_0862 folding into m
   PAS_chr2-1_0862_peptide → PAS_chr2-1_0862_folding  (mitochondrion)

5656. PAS_chr2-1_0862 Misfolding
   PAS_chr2-1_0862_folding → PAS_chr2-1_0862_misfolding  (mitochondrion)

5657. PAS_chr2-1_0862 Misfolding
   PAS_chr2-1_0862_misfolding → PAS_chr2-1_0862_subunit  (mitochondrion)

5658. PAS_chr2-1_0864 folding into m
   PAS_chr2-1_0864_peptide → PAS_chr2-1_0864_folding  (mitochondrion)

5659. PAS_chr2-1_0864 Misfolding
   PAS_chr2-1_0864_folding → PAS_chr2-1_0864_misfolding  (mitochondrion)

5660. PAS_chr2-1_0864 Misfolding
   PAS_chr2-1_0864_misfolding → PAS_chr2-1_0864_subunit  (mitochondrion)

5661. PAS_chr2-1_0868 folding into n
   PAS_chr2-1_0868_peptide → PAS_chr2-1_0868_folding  (nucleus)

5662. PAS_chr2-1_0868 Misfolding
   PAS_chr2-1_0868_folding → PAS_chr2-1_0868_misfolding  (nucleus)

5663. PAS_chr2-1_0868 Misfolding
   PAS_chr2-1_0868_misfolding → PAS_chr2-1_0868_subunit  (nucleus)

5664. PAS_chr2-1_0878_degradation_misfolding_c
   PAS_chr2-1_0878_misfolding → PAS_chr2-1_0878_subunit  (cytoplasm)

5665. r_PAS_chr2-1_0878_subunit_degradation
   820 H2O + 820 ATP + PAS_chr2-1_0878_subunit → 820 H+ + 820 Phosphate + 18 L-Glutamine + 34 L-Glutamate + 820 ADP + 17 L-Methionine + 53 L-Serine + 42 L-Alanine + 46 L-Aspartate + 47 Glycine + 34 L-Asparagine + 23 L-Arginine + 13 L-Tryptophan + 31 L-Phenylalanine + 44 L-Lysine + 22 L-Tyrosine + 28 L-Threonine + 5 L-Cysteine + 58 L-Leucine + 13 L-Histidine + 39 L-Valine + 26 L-Proline + 39 L-Isoleucine  (cytoplasm)

5666. PAS chr2-1 0878 M8 GLNG Golgi N linked glycosylation I sec Och1p complex
   2 GDP-D-mannose + PAS_chr2-1_0878_M8 → 2 GDP + PAS_chr2-1_0878_M8_GNG_G1  (Golgi)

5667. PAS chr2-1 0878 M8 GLNG Golgi N linked glycosylation II sec MPOLI complex
   3.6 GDP-D-mannose + PAS_chr2-1_0878_M8_GNG_G1 → 3.6 GDP + PAS_chr2-1_0878_M8_GNG_G2  (Golgi)

5668. PAS chr2-1 0878 M8 GLNG Golgi N linked glycosylation III sec MPoLII complex
   12 GDP-D-mannose + PAS_chr2-1_0878_M8_GNG_G2 → 12 GDP + PAS_chr2-1_0878_M8_GNG_G3  (Golgi)

5669. PAS chr2-1 0878 M8 GLNG Golgi N linked glycosylation II sec Mnn2pA complex
   0.4 GDP-D-mannose + PAS_chr2-1_0878_M8_GNG_G3 → 0.4 GDP + PAS_chr2-1_0878_M8_GNG_G4  (Golgi)

5670. PAS_chr2-1_0878_M8_GNG_G4 Mature
   PAS_chr2-1_0878_M8_GNG_G4 → PAS_chr2-1_0878_M8_GNG_G4_mature  (Golgi)

5671. PAS chr2-1 0878 M8 GLNG Golgi N linked glycosylation II sec Mnn2pB complex
   0.4 GDP-D-mannose + PAS_chr2-1_0878_M8_GNG_G3 → 0.4 GDP + PAS_chr2-1_0878_M8_GNG_G4  (Golgi)

5672. PAS chr2-1 0878 M8 GLNG Golgi N linked glycosylation II sec Mnn2pC complex
   0.4 GDP-D-mannose + PAS_chr2-1_0878_M8_GNG_G3 → 0.4 GDP + PAS_chr2-1_0878_M8_GNG_G4  (Golgi)

5673. PAS chr2-2 0009 ERAD misfold sec Kar2p complex
   13 ATP + 13 H2O + PAS_chr2-2_0009 → 13 ADP + 13 Phosphate + 13 H+ + PAS_chr2-2_0009_misf  (endoplasmic reticulum)

5674. PAS_chr2-2_0009_ERAD2B
   PAS_chr2-2_0009_misf → PAS_chr2-2_0009_misf_G1  (endoplasmic reticulum)

5675. PAS_chr2-2_0009_ER no real function3
   PAS_chr2-2_0009_misf_G1 → PAS_chr2-2_0009_misf_G2  (endoplasmic reticulum)

5676. PAS_chr2-2_0009_ER no real function4
   PAS_chr2-2_0009_misf_G2 → PAS_chr2-2_0009_misf_G3  (endoplasmic reticulum)

5677. PAS chr2-2 0009 GPImisfoldII
   PAS_chr2-2_0009_misf_G3 → PAS_chr2-2_0009_misf_G4  (endoplasmic reticulum)

5678. PAS_chr2-2_0009_Survaliancecplx formation of misfoled protein_Yos9p_Hrd3p_Hrd1p_Usa1p_Der1p
   PAS_chr2-2_0009_misf_G4 → PAS_chr2-2_0009_misf_G5  (endoplasmic reticulum)

5679. PAS_chr2-2_0009_cycle_accumulation
   PAS_chr2-2_0009_misf → PAS_chr2-2_0009_misf2  (endoplasmic reticulum)

5680. PAS chr2-2 0009 cycle accumulation sec acc kar2p complex
   130 ATP + 130 H2O + PAS_chr2-2_0009_misf2 → 130 ADP + 130 Phosphate + 130 H+ + PAS_chr2-2_0009_misfolding_acc  (endoplasmic reticulum)

5681. PAS chr2-2 0009 ERAD sec Dsk2p Rad23p Uba1p complex
   PAS_chr2-2_0009_misf_G6 → PAS_chr2-2_0009_misfolding  (cytoplasm)

5682. PAS_chr2-2_0009_degradation_misfolding_c
   PAS_chr2-2_0009_misfolding → PAS_chr2-2_0009_subunit  (cytoplasm)

5683. r_PAS_chr2-2_0009_subunit_degradation
   677 H2O + 677 ATP + PAS_chr2-2_0009_subunit → 677 H+ + 677 Phosphate + 21 L-Glutamine + 35 L-Glutamate + 677 ADP + 19 L-Methionine + 30 L-Serine + 32 L-Alanine + 29 L-Aspartate + 33 Glycine + 20 L-Asparagine + 21 L-Arginine + 22 L-Tryptophan + 24 L-Phenylalanine + 20 L-Lysine + 16 L-Tyrosine + 33 L-Threonine + 6 L-Cysteine + 44 L-Leucine + 8 L-Histidine + 45 L-Valine + 18 L-Proline + 46 L-Isoleucine  (cytoplasm)

5684. PAS_chr2-2_0009_COPII_TransM_ERGL1B_sec_Sec12p_Sar1p_Sec23p_Sec24p_Bet1p_Bos1p_complex Pre budding complex forming for soluble proteins
   H2O + GTP + PAS_chr2-2_0009 → Phosphate + H+ + GDP + PAS_chr2-2_0009_COP_coated  (endoplasmic reticulum)

5685. PAS_chr2-2_0009_COPII_TransM_ERGL1B_sec_Sec12p_Sar1p_Shl23p_Lst1p_Bet1p_Bos1p_complex Pre budding complex forming for soluble proteins
   H2O + GTP + PAS_chr2-2_0009 → Phosphate + H+ + GDP + PAS_chr2-2_0009_COP_coated  (endoplasmic reticulum)

5686. PAS_chr2-2_0009 Mature
   PAS_chr2-2_0009 → PAS_chr2-2_0009_mature  (Golgi)

5687. PAS_chr2-2_0017_degradation_misfolding_c
   PAS_chr2-2_0017_misfolding → PAS_chr2-2_0017_subunit  (cytoplasm)

5688. r_PAS_chr2-2_0017_subunit_degradation
   824 H2O + 824 ATP + PAS_chr2-2_0017_subunit → 824 H+ + 824 Phosphate + 22 L-Glutamine + 46 L-Glutamate + 824 ADP + 13 L-Methionine + 68 L-Serine + 28 L-Alanine + 54 L-Aspartate + 45 Glycine + 39 L-Asparagine + 21 L-Arginine + 6 L-Tryptophan + 29 L-Phenylalanine + 40 L-Lysine + 28 L-Tyrosine + 34 L-Threonine + 8 L-Cysteine + 58 L-Leucine + 16 L-Histidine + 28 L-Valine + 22 L-Proline + 30 L-Isoleucine  (cytoplasm)

5689. PAS chr2-2 0017 M8 GLNG Golgi N linked glycosylation I sec Och1p complex
   4 GDP-D-mannose + PAS_chr2-2_0017_M8 → 4 GDP + PAS_chr2-2_0017_M8_GNG_G1  (Golgi)

5690. PAS chr2-2 0017 M8 GLNG Golgi N linked glycosylation II sec MPOLI complex
   7.2 GDP-D-mannose + PAS_chr2-2_0017_M8_GNG_G1 → 7.2 GDP + PAS_chr2-2_0017_M8_GNG_G2  (Golgi)

5691. PAS chr2-2 0017 M8 GLNG Golgi N linked glycosylation III sec MPoLII complex
   24 GDP-D-mannose + PAS_chr2-2_0017_M8_GNG_G2 → 24 GDP + PAS_chr2-2_0017_M8_GNG_G3  (Golgi)

5692. PAS chr2-2 0017 M8 GLNG Golgi N linked glycosylation II sec Mnn2pA complex
   0.8 GDP-D-mannose + PAS_chr2-2_0017_M8_GNG_G3 → 0.8 GDP + PAS_chr2-2_0017_M8_GNG_G4  (Golgi)

5693. PAS_chr2-2_0017_M8_GNG_G4 Mature
   PAS_chr2-2_0017_M8_GNG_G4 → PAS_chr2-2_0017_M8_GNG_G4_mature  (Golgi)

5694. PAS chr2-2 0017 M8 GLNG Golgi N linked glycosylation II sec Mnn2pB complex
   0.8 GDP-D-mannose + PAS_chr2-2_0017_M8_GNG_G3 → 0.8 GDP + PAS_chr2-2_0017_M8_GNG_G4  (Golgi)

5695. PAS chr2-2 0017 M8 GLNG Golgi N linked glycosylation II sec Mnn2pC complex
   0.8 GDP-D-mannose + PAS_chr2-2_0017_M8_GNG_G3 → 0.8 GDP + PAS_chr2-2_0017_M8_GNG_G4  (Golgi)

5696. PAS chr2-2 0021 ERAD misfold sec Kar2p complex
   11 ATP + 11 H2O + PAS_chr2-2_0021 → 11 ADP + 11 Phosphate + 11 H+ + PAS_chr2-2_0021_misf  (endoplasmic reticulum)

5697. PAS_chr2-2_0021_ERAD2B
   PAS_chr2-2_0021_misf → PAS_chr2-2_0021_misf_G1  (endoplasmic reticulum)

5698. PAS_chr2-2_0021_ER no real function3
   PAS_chr2-2_0021_misf_G1 → PAS_chr2-2_0021_misf_G2  (endoplasmic reticulum)

5699. PAS_chr2-2_0021_ER no real function4
   PAS_chr2-2_0021_misf_G2 → PAS_chr2-2_0021_misf_G3  (endoplasmic reticulum)

5700. PAS chr2-2 0021 GPImisfoldII
   PAS_chr2-2_0021_misf_G3 → PAS_chr2-2_0021_misf_G4  (endoplasmic reticulum)

5701. PAS_chr2-2_0021_Survaliancecplx formation of misfoled protein_Yos9p_Hrd3p_Hrd1p_Usa1p_Der1p
   PAS_chr2-2_0021_misf_G4 → PAS_chr2-2_0021_misf_G5  (endoplasmic reticulum)

5702. PAS_chr2-2_0021_cycle_accumulation
   PAS_chr2-2_0021_misf → PAS_chr2-2_0021_misf2  (endoplasmic reticulum)

5703. PAS chr2-2 0021 cycle accumulation sec acc kar2p complex
   110 ATP + 110 H2O + PAS_chr2-2_0021_misf2 → 110 ADP + 110 Phosphate + 110 H+ + PAS_chr2-2_0021_misfolding_acc  (endoplasmic reticulum)

5704. PAS chr2-2 0021 ERAD sec Dsk2p Rad23p Uba1p complex
   PAS_chr2-2_0021_misf_G6 → PAS_chr2-2_0021_misfolding  (cytoplasm)

5705. PAS_chr2-2_0021_degradation_misfolding_c
   PAS_chr2-2_0021_misfolding → PAS_chr2-2_0021_subunit  (cytoplasm)

5706. r_PAS_chr2-2_0021_subunit_degradation
   535 H2O + 535 ATP + PAS_chr2-2_0021_subunit → 535 H+ + 535 Phosphate + 10 L-Glutamine + 21 L-Glutamate + 535 ADP + 3 L-Methionine + 31 L-Serine + 28 L-Alanine + 26 L-Aspartate + 39 Glycine + 18 L-Asparagine + 20 L-Arginine + 2 L-Tryptophan + 14 L-Phenylalanine + 36 L-Lysine + 16 L-Tyrosine + 18 L-Threonine + 3 L-Cysteine + 44 L-Leucine + 3 L-Histidine + 28 L-Valine + 28 L-Proline + 25 L-Isoleucine  (cytoplasm)

5707. PAS_chr2-2_0021_s_COPII_normal_ERGL1A_sec_Sec12p_Sar1p_Sec23p_Sec24p_Erv29p_Bet1p_Bos1p_complex Pre budding complex forming for soluble proteins
   H2O + GTP + PAS_chr2-2_0021 → Phosphate + H+ + GDP + PAS_chr2-2_0021_COP_coated  (endoplasmic reticulum)

5708. PAS_chr2-2_0021_s_COPII_normal_ERGL1A_sec_Sec12p_Sar1p_Shl23p_Lst1p_Erv29p_Bet1p_Bos1p_complex Pre budding complex forming for soluble proteins
   H2O + GTP + PAS_chr2-2_0021 → Phosphate + H+ + GDP + PAS_chr2-2_0021_COP_coated  (endoplasmic reticulum)

5709. PAS_chr2-2_0021 Mature
   PAS_chr2-2_0021 → PAS_chr2-2_0021_mature  (Golgi)

5710. PAS chr2-2 0035 ERAD misfold sec Kar2p complex
   4 ATP + 4 H2O + PAS_chr2-2_0035 → 4 ADP + 4 Phosphate + 4 H+ + PAS_chr2-2_0035_misf  (endoplasmic reticulum)

5711. PAS_chr2-2_0035_ERAD2B
   PAS_chr2-2_0035_misf → PAS_chr2-2_0035_misf_G1  (endoplasmic reticulum)

5712. PAS_chr2-2_0035_ER no real function3
   PAS_chr2-2_0035_misf_G1 → PAS_chr2-2_0035_misf_G2  (endoplasmic reticulum)

5713. PAS_chr2-2_0035_ER no real function4
   PAS_chr2-2_0035_misf_G2 → PAS_chr2-2_0035_misf_G3  (endoplasmic reticulum)

5714. PAS chr2-2 0035 GPImisfoldII
   PAS_chr2-2_0035_misf_G3 → PAS_chr2-2_0035_misf_G4  (endoplasmic reticulum)

5715. PAS_chr2-2_0035_Survaliancecplx formation of misfoled protein_Yos9p_Hrd3p_Hrd1p_Usa1p_Der1p
   PAS_chr2-2_0035_misf_G4 → PAS_chr2-2_0035_misf_G5  (endoplasmic reticulum)

5716. PAS_chr2-2_0035_cycle_accumulation
   PAS_chr2-2_0035_misf → PAS_chr2-2_0035_misf2  (endoplasmic reticulum)

5717. PAS chr2-2 0035 cycle accumulation sec acc kar2p complex
   40 ATP + 40 H2O + PAS_chr2-2_0035_misf2 → 40 ADP + 40 Phosphate + 40 H+ + PAS_chr2-2_0035_misfolding_acc  (endoplasmic reticulum)

5718. PAS chr2-2 0035 ERAD sec Dsk2p Rad23p Uba1p complex
   PAS_chr2-2_0035_misf_G6 → PAS_chr2-2_0035_misfolding  (cytoplasm)

5719. PAS_chr2-2_0035_degradation_misfolding_c
   PAS_chr2-2_0035_misfolding → PAS_chr2-2_0035_subunit  (cytoplasm)

5720. r_PAS_chr2-2_0035_subunit_degradation
   163 H2O + 163 ATP + PAS_chr2-2_0035_subunit → 163 H+ + 163 Phosphate + 4 L-Glutamine + 10 L-Glutamate + 163 ADP + 4 L-Methionine + 6 L-Serine + 7 L-Alanine + 6 L-Aspartate + 8 Glycine + 5 L-Asparagine + 12 L-Arginine + 4 L-Tryptophan + 7 L-Phenylalanine + 9 L-Lysine + 6 L-Tyrosine + 6 L-Threonine + L-Cysteine + 10 L-Leucine + 3 L-Histidine + 6 L-Valine + 7 L-Proline + 6 L-Isoleucine  (cytoplasm)

5721. PAS_chr2-2_0035_COPII_TransM_ERGL1B_sec_Sec12p_Sar1p_Sec23p_Sec24p_Bet1p_Bos1p_complex Pre budding complex forming for soluble proteins
   H2O + GTP + PAS_chr2-2_0035 → Phosphate + H+ + GDP + PAS_chr2-2_0035_COP_coated  (endoplasmic reticulum)

5722. PAS_chr2-2_0035_COPII_TransM_ERGL1B_sec_Sec12p_Sar1p_Shl23p_Lst1p_Bet1p_Bos1p_complex Pre budding complex forming for soluble proteins
   H2O + GTP + PAS_chr2-2_0035 → Phosphate + H+ + GDP + PAS_chr2-2_0035_COP_coated  (endoplasmic reticulum)

5723. PAS_chr2-2_0035 Mature
   PAS_chr2-2_0035 → PAS_chr2-2_0035_mature  (Golgi)

5724. PAS_chr2-2_0036_degradation_misfolding_c
   PAS_chr2-2_0036_misfolding → PAS_chr2-2_0036_subunit  (cytoplasm)

5725. r_PAS_chr2-2_0036_subunit_degradation
   768 H2O + 768 ATP + PAS_chr2-2_0036_subunit → 768 H+ + 768 Phosphate + 15 L-Glutamine + 20 L-Glutamate + 768 ADP + 9 L-Methionine + 54 L-Serine + 34 L-Alanine + 24 L-Aspartate + 21 Glycine + 25 L-Asparagine + 23 L-Arginine + 10 L-Tryptophan + 46 L-Phenylalanine + 27 L-Lysine + 35 L-Tyrosine + 21 L-Threonine + 7 L-Cysteine + 84 L-Leucine + 16 L-Histidine + 41 L-Valine + 34 L-Proline + 46 L-Isoleucine  (cytoplasm)

5726. PAS chr2-2 0036 M8 GLNG Golgi N linked glycosylation I sec Och1p complex
   GDP-D-mannose + PAS_chr2-2_0036_M8 → GDP + PAS_chr2-2_0036_M8_GNG_G1  (Golgi)

5727. PAS chr2-2 0036 M8 GLNG Golgi N linked glycosylation II sec MPOLI complex
   1.8 GDP-D-mannose + PAS_chr2-2_0036_M8_GNG_G1 → 1.8 GDP + PAS_chr2-2_0036_M8_GNG_G2  (Golgi)

5728. PAS chr2-2 0036 M8 GLNG Golgi N linked glycosylation III sec MPoLII complex
   6 GDP-D-mannose + PAS_chr2-2_0036_M8_GNG_G2 → 6 GDP + PAS_chr2-2_0036_M8_GNG_G3  (Golgi)

5729. PAS chr2-2 0036 M8 GLNG Golgi N linked glycosylation II sec Mnn2pA complex
   0.2 GDP-D-mannose + PAS_chr2-2_0036_M8_GNG_G3 → 0.2 GDP + PAS_chr2-2_0036_M8_GNG_G4  (Golgi)

5730. PAS_chr2-2_0036_M8_GNG_G4 Mature
   PAS_chr2-2_0036_M8_GNG_G4 → PAS_chr2-2_0036_M8_GNG_G4_mature  (Golgi)

5731. PAS chr2-2 0036 M8 GLNG Golgi N linked glycosylation II sec Mnn2pB complex
   0.2 GDP-D-mannose + PAS_chr2-2_0036_M8_GNG_G3 → 0.2 GDP + PAS_chr2-2_0036_M8_GNG_G4  (Golgi)

5732. PAS chr2-2 0036 M8 GLNG Golgi N linked glycosylation II sec Mnn2pC complex
   0.2 GDP-D-mannose + PAS_chr2-2_0036_M8_GNG_G3 → 0.2 GDP + PAS_chr2-2_0036_M8_GNG_G4  (Golgi)

5733. PAS_chr2-2_0039_degradation_misfolding_c
   PAS_chr2-2_0039_misfolding → PAS_chr2-2_0039_subunit  (cytoplasm)

5734. r_PAS_chr2-2_0039_subunit_degradation
   685 H2O + 685 ATP + PAS_chr2-2_0039_subunit → 685 H+ + 685 Phosphate + 16 L-Glutamine + 21 L-Glutamate + 685 ADP + 12 L-Methionine + 37 L-Serine + 26 L-Alanine + 18 L-Aspartate + 21 Glycine + 27 L-Asparagine + 14 L-Arginine + 16 L-Tryptophan + 49 L-Phenylalanine + 20 L-Lysine + 33 L-Tyrosine + 37 L-Threonine + 10 L-Cysteine + 61 L-Leucine + 18 L-Histidine + 28 L-Valine + 23 L-Proline + 41 L-Isoleucine  (cytoplasm)

5735. PAS chr2-2 0039 M8 GLNG Golgi N linked glycosylation I sec Och1p complex
   GDP-D-mannose + PAS_chr2-2_0039_M8 → GDP + PAS_chr2-2_0039_M8_GNG_G1  (Golgi)

5736. PAS chr2-2 0039 M8 GLNG Golgi N linked glycosylation II sec MPOLI complex
   1.8 GDP-D-mannose + PAS_chr2-2_0039_M8_GNG_G1 → 1.8 GDP + PAS_chr2-2_0039_M8_GNG_G2  (Golgi)

5737. PAS chr2-2 0039 M8 GLNG Golgi N linked glycosylation III sec MPoLII complex
   6 GDP-D-mannose + PAS_chr2-2_0039_M8_GNG_G2 → 6 GDP + PAS_chr2-2_0039_M8_GNG_G3  (Golgi)

5738. PAS chr2-2 0039 M8 GLNG Golgi N linked glycosylation II sec Mnn2pA complex
   0.2 GDP-D-mannose + PAS_chr2-2_0039_M8_GNG_G3 → 0.2 GDP + PAS_chr2-2_0039_M8_GNG_G4  (Golgi)

5739. PAS_chr2-2_0039_M8_GNG_G4 Mature
   PAS_chr2-2_0039_M8_GNG_G4 → PAS_chr2-2_0039_M8_GNG_G4_mature  (Golgi)

5740. PAS chr2-2 0039 M8 GLNG Golgi N linked glycosylation II sec Mnn2pB complex
   0.2 GDP-D-mannose + PAS_chr2-2_0039_M8_GNG_G3 → 0.2 GDP + PAS_chr2-2_0039_M8_GNG_G4  (Golgi)

5741. PAS chr2-2 0039 M8 GLNG Golgi N linked glycosylation II sec Mnn2pC complex
   0.2 GDP-D-mannose + PAS_chr2-2_0039_M8_GNG_G3 → 0.2 GDP + PAS_chr2-2_0039_M8_GNG_G4  (Golgi)

5742. PAS chr2-2 0044 ERAD misfold sec Kar2p complex
   11 ATP + 11 H2O + PAS_chr2-2_0044 → 11 ADP + 11 Phosphate + 11 H+ + PAS_chr2-2_0044_misf  (endoplasmic reticulum)

5743. PAS_chr2-2_0044_ERAD2B
   PAS_chr2-2_0044_misf → PAS_chr2-2_0044_misf_G1  (endoplasmic reticulum)

5744. PAS_chr2-2_0044_ER no real function3
   PAS_chr2-2_0044_misf_G1 → PAS_chr2-2_0044_misf_G2  (endoplasmic reticulum)

5745. PAS_chr2-2_0044_ER no real function4
   PAS_chr2-2_0044_misf_G2 → PAS_chr2-2_0044_misf_G3  (endoplasmic reticulum)

5746. PAS chr2-2 0044 GPImisfoldII
   PAS_chr2-2_0044_misf_G3 → PAS_chr2-2_0044_misf_G4  (endoplasmic reticulum)

5747. PAS chr2-2 0044 sec Ubc6p Ubc7p Hrd1p Hrd3p Der1p complex
   PAS_chr2-2_0044_misf_G4 → PAS_chr2-2_0044_misf_G5  (endoplasmic reticulum)

5748. PAS_chr2-2_0044_ERADM2_sec_Ubc6p_Ubc7p_Doa10p_complex
   PAS_chr2-2_0044_misf_G4 → PAS_chr2-2_0044_misf_G5  (endoplasmic reticulum)

5749. PAS_chr2-2_0044_cycle_accumulation
   PAS_chr2-2_0044_misf → PAS_chr2-2_0044_misf2  (endoplasmic reticulum)

5750. PAS chr2-2 0044 cycle accumulation sec acc kar2p complex
   110 ATP + 110 H2O + PAS_chr2-2_0044_misf2 → 110 ADP + 110 Phosphate + 110 H+ + PAS_chr2-2_0044_misfolding_acc  (endoplasmic reticulum)

5751. PAS chr2-2 0044 ERAD sec Dsk2p Rad23p Uba1p complex
   PAS_chr2-2_0044_misf_G6 → PAS_chr2-2_0044_misfolding  (cytoplasm)

5752. PAS_chr2-2_0044_degradation_misfolding_c
   PAS_chr2-2_0044_misfolding → PAS_chr2-2_0044_subunit  (cytoplasm)

5753. r_PAS_chr2-2_0044_subunit_degradation
   529 H2O + 529 ATP + PAS_chr2-2_0044_subunit → 529 H+ + 529 Phosphate + 14 L-Glutamine + 16 L-Glutamate + 529 ADP + 9 L-Methionine + 21 L-Serine + 20 L-Alanine + 14 L-Aspartate + 24 Glycine + 18 L-Asparagine + 8 L-Arginine + 6 L-Tryptophan + 40 L-Phenylalanine + 22 L-Lysine + 20 L-Tyrosine + 25 L-Threonine + 9 L-Cysteine + 45 L-Leucine + 7 L-Histidine + 35 L-Valine + 11 L-Proline + 44 L-Isoleucine  (cytoplasm)

5754. PAS_chr2-2_0044_COPII_TransM_ERGL1B_sec_Sec12p_Sar1p_Sec23p_Sec24p_Bet1p_Bos1p_complex Pre budding complex forming for soluble proteins
   H2O + GTP + PAS_chr2-2_0044 → Phosphate + H+ + GDP + PAS_chr2-2_0044_COP_coated  (endoplasmic reticulum)

5755. PAS_chr2-2_0044_COPII_TransM_ERGL1B_sec_Sec12p_Sar1p_Shl23p_Lst1p_Bet1p_Bos1p_complex Pre budding complex forming for soluble proteins
   H2O + GTP + PAS_chr2-2_0044 → Phosphate + H+ + GDP + PAS_chr2-2_0044_COP_coated  (endoplasmic reticulum)

5756. PAS_chr2-2_0044 Mature
   PAS_chr2-2_0044 → PAS_chr2-2_0044_mature  (Golgi)

5757. PAS_chr2-2_0048_DSB_PDI_BIP_NEFS_complex Formation of folding complex with Kar2ATP and disulfide bond formation
   12.15 ATP + 12.15 H2O + PAS_chr2-2_0048 → 12.15 ADP + 12.15 Phosphate + 12.15 H+ + PAS_chr2-2_0048_Kar2ATPcplx  (endoplasmic reticulum)

5758. PAS_chr2-2_0048_degradation_misfolding_c
   PAS_chr2-2_0048_misfolding → PAS_chr2-2_0048_subunit  (cytoplasm)

5759. r_PAS_chr2-2_0048_subunit_degradation
   631 H2O + 631 ATP + PAS_chr2-2_0048_subunit → 631 H+ + 631 Phosphate + 14 L-Glutamine + 39 L-Glutamate + 631 ADP + 9 L-Methionine + 21 L-Serine + 44 L-Alanine + 23 L-Aspartate + 55 Glycine + 18 L-Asparagine + 18 L-Arginine + 2 L-Tryptophan + 18 L-Phenylalanine + 39 L-Lysine + 11 L-Tyrosine + 30 L-Threonine + 5 L-Cysteine + 33 L-Leucine + 14 L-Histidine + 40 L-Valine + 15 L-Proline + 39 L-Isoleucine  (cytoplasm)

5760. PAS chr2-2 0048 DSB OG M1 GLOG Golgi O linked manosylation I sec KTR complex
   2 GDP-D-mannose + PAS_chr2-2_0048_DSB_OG_M1 → 2 GDP + PAS_chr2-2_0048_DSB_OG_M1_GOG_G1  (Golgi)

5761. PAS_chr2-2_0048_DSB_OG_M1_GOG_G1 Mature
   PAS_chr2-2_0048_DSB_OG_M1_GOG_G1 → PAS_chr2-2_0048_DSB_OG_M1_GOG_G1_mature  (Golgi)

5762. PAS chr2-2 0063 ERAD misfold sec Kar2p complex
   7 ATP + 7 H2O + PAS_chr2-2_0063 → 7 ADP + 7 Phosphate + 7 H+ + PAS_chr2-2_0063_misf  (endoplasmic reticulum)

5763. PAS_chr2-2_0063_ERAD2B
   PAS_chr2-2_0063_misf → PAS_chr2-2_0063_misf_G1  (endoplasmic reticulum)

5764. PAS_chr2-2_0063_ER no real function3
   PAS_chr2-2_0063_misf_G1 → PAS_chr2-2_0063_misf_G2  (endoplasmic reticulum)

5765. PAS_chr2-2_0063_ER no real function4
   PAS_chr2-2_0063_misf_G2 → PAS_chr2-2_0063_misf_G3  (endoplasmic reticulum)

5766. PAS chr2-2 0063 GPImisfoldII
   PAS_chr2-2_0063_misf_G3 → PAS_chr2-2_0063_misf_G4  (endoplasmic reticulum)

5767. PAS chr2-2 0063 sec Ubc6p Ubc7p Hrd1p Hrd3p Der1p complex
   PAS_chr2-2_0063_misf_G4 → PAS_chr2-2_0063_misf_G5  (endoplasmic reticulum)

5768. PAS_chr2-2_0063_ERADM2_sec_Ubc6p_Ubc7p_Doa10p_complex
   PAS_chr2-2_0063_misf_G4 → PAS_chr2-2_0063_misf_G5  (endoplasmic reticulum)

5769. PAS_chr2-2_0063_cycle_accumulation
   PAS_chr2-2_0063_misf → PAS_chr2-2_0063_misf2  (endoplasmic reticulum)

5770. PAS chr2-2 0063 cycle accumulation sec acc kar2p complex
   70 ATP + 70 H2O + PAS_chr2-2_0063_misf2 → 70 ADP + 70 Phosphate + 70 H+ + PAS_chr2-2_0063_misfolding_acc  (endoplasmic reticulum)

5771. PAS chr2-2 0063 ERAD sec Dsk2p Rad23p Uba1p complex
   PAS_chr2-2_0063_misf_G6 → PAS_chr2-2_0063_misfolding  (cytoplasm)

5772. PAS_chr2-2_0063_degradation_misfolding_c
   PAS_chr2-2_0063_misfolding → PAS_chr2-2_0063_subunit  (cytoplasm)